Cardiolipin Biosynthesis CL(16:0/22:5(4Z,7Z,10Z,13Z,16Z)/20:4(5Z,8Z,11Z,14Z)/16:0) (SMP0068820, PW069833)

Organism: Mus musculus
Category: Metabolic

Description:
Cardiolipin (CL) is an important component of the inner mitochondrial membrane where it constitutes about 20% of the total lipid composition. It is essential for the optimal function of numerous enzymes that are involved in mitochondrial energy metabolism (Wikipedia). Cardiolipin biosynthesis occurs mainly in the mitochondria, but there also exists an alternative synthesis route for CDP-diacylglycerol that takes place in the endoplasmic reticulum. This second route may supplement this pathway. All membrane-localized enzymes are coloured dark green in the image. First, dihydroxyacetone phosphate (or glycerone phosphate) from glycolysis is used by the cytosolic enzyme glycerol-3-phosphate dehydrogenase [NAD(+)] to synthesize sn-glycerol 3-phosphate. Second, the mitochondrial outer membrane enzyme glycerol-3-phosphate acyltransferase esterifies an acyl-group to the sn-1 position of sn-glycerol 3-phosphate to form 1-acyl-sn-glycerol 3-phosphate (lysophosphatidic acid or LPA). Third, the enzyme 1-acyl-sn-glycerol-3-phosphate acyltransferase converts LPA into phosphatidic acid (PA or 1,2-diacyl-sn-glycerol 3-phosphate) by esterifying an acyl-group to the sn-2 position of the glycerol backbone. PA is then transferred to the inner mitochondrial membrane to continue cardiolipin synthesis. Fourth, magnesium-dependent phosphatidate cytidylyltransferase catalyzes the conversion of PA into CDP-diacylglycerol. Fifth, CDP-diacylglycerol--glycerol-3-phosphate 3-phosphatidyltransferase synthesizes phosphatidylglycerophosphate (PGP). Sixth, phosphatidylglycerophosphatase and protein-tyrosine phosphatase dephosphorylates PGP to form phosphatidylglycerol (PG). Last, cardiolipin synthase catalyzes the synthesis of cardiolipin by transferring a phosphatidyl group from a second CDP-diacylglycerol to PG. It requires a divalent metal cation cofactor.

Proteins:
Glycerol-3-phosphate acyltransferase 1, mitochondrial (Gpam, Q61586); Phosphatidylglycerophosphatase and protein-tyrosine phosphatase 1 (Ptpmt1, Q66GT5); CDP-diacylglycerol--glycerol-3-phosphate 3-phosphatidyltransferase, mitochondrial (Pgs1, Q8BHF7); Phosphatidate cytidylyltransferase 2 (Cds2, Q99L43); 1-acyl-sn-glycerol-3-phosphate acyltransferase epsilon (Agpat5, Q9D1E8); Cardiolipin synthase (CMP-forming) (Crls1, Q80ZM8); Glycerol-3-phosphate dehydrogenase [NAD(+)], cytoplasmic (Gpd1, P13707)

Metabolites:
CDP-DG(16:0/22:5(4Z,7Z,10Z,13Z,16Z)); CDP-DG(20:4(5Z,8Z,11Z,14Z)/16:0); CL(16:0/22:5(4Z,7Z,10Z,13Z,16Z)/20:4(5Z,8Z,11Z,14Z)/16:0); Coenzyme A; Cytidine monophosphate; Cytidine triphosphate; Dihydroxyacetone phosphate; Glycerol 3-phosphate; Hydrogen Ion; LPA(16:0/0:0); NAD; NADH; Osbondoyl-CoA; PA(16:0/22:5(4Z,7Z,10Z,13Z,16Z)); PG(16:0/22:5(4Z,7Z,10Z,13Z,16Z)); PGP(16:0/22:5(4Z,7Z,10Z,13Z,16Z)); Palmityl-CoA; Phosphate; Pyrophosphate; Water

Steps:
1. NADH + Dihydroxyacetone phosphate + Hydrogen Ion => NAD + Glycerol 3-phosphate; enzyme: Glycerol-3-phosphate dehydrogenase [NAD(+)], cytoplasmic (Gpd1)
2. Palmityl-CoA + Glycerol 3-phosphate => Coenzyme A + LPA(16:0/0:0); enzyme: Glycerol-3-phosphate acyltransferase 1, mitochondrial (Gpam)
3. Osbondoyl-CoA + LPA(16:0/0:0) => Coenzyme A + PA(16:0/22:5(4Z,7Z,10Z,13Z,16Z)); enzyme: 1-acyl-sn-glycerol-3-phosphate acyltransferase epsilon (Agpat5)
4. Transport: PA(16:0/22:5(4Z,7Z,10Z,13Z,16Z)) [Mitochondrial Outer Membrane] => PA(16:0/22:5(4Z,7Z,10Z,13Z,16Z)) [Mitochondrial Inner Membrane]
5. PA(16:0/22:5(4Z,7Z,10Z,13Z,16Z)) + Cytidine triphosphate => CDP-DG(16:0/22:5(4Z,7Z,10Z,13Z,16Z)) + Pyrophosphate; enzyme: Phosphatidate cytidylyltransferase 2 (Cds2); EC 2.7.7.41
6. CDP-DG(16:0/22:5(4Z,7Z,10Z,13Z,16Z)) + Glycerol 3-phosphate => Cytidine monophosphate + PGP(16:0/22:5(4Z,7Z,10Z,13Z,16Z)); enzyme: CDP-diacylglycerol--glycerol-3-phosphate 3-phosphatidyltransferase, mitochondrial (Pgs1); EC 2.7.8.5
7. Water + PGP(16:0/22:5(4Z,7Z,10Z,13Z,16Z)) => PG(16:0/22:5(4Z,7Z,10Z,13Z,16Z)) + Phosphate; enzyme: Phosphatidylglycerophosphatase and protein-tyrosine phosphatase 1 (Ptpmt1)
8. PG(16:0/22:5(4Z,7Z,10Z,13Z,16Z)) + CDP-DG(20:4(5Z,8Z,11Z,14Z)/16:0) => Cytidine monophosphate + CL(16:0/22:5(4Z,7Z,10Z,13Z,16Z)/20:4(5Z,8Z,11Z,14Z)/16:0); enzyme: Cardiolipin synthase (CMP-forming) (Crls1)

Linked pathways:
Glycolysis via Dihydroxyacetone phosphate